# Aminoacyl-tRNA biosynthesis - Coxiella burnetii CbuK_Q154
KEGG pathway cbc00970
Organism: Coxiella burnetii CbuK_Q154 (Prokaryotes > Bacteria > other Gammaproteobacteria > Coxiella)
Derived from the reference map by orthology, which does not show that the pathway is active here.
Class: Genetic Information Processing > Translation

[Reactions]
  L-Tyrosine => L-Tyrosyl-tRNA(Tyr). ATP + L-Tyrosine + tRNA(Tyr) <=> AMP + Diphosphate + L-Tyrosyl-tRNA(Tyr) (R02918, EC 6.1.1.1). Catalysed by tyrosyl-tRNA synthetase: tyrS (CbuK_0368).
  L-Alanine => L-Alanyl-tRNA. ATP + L-Alanine + tRNA(Ala) <=> AMP + Diphosphate + L-Alanyl-tRNA (R03038, EC 6.1.1.7). Catalysed by alanyl-tRNA synthetase: alaS (CbuK_0786).
  L-Arginine => L-Arginyl-tRNA(Arg). ATP + L-Arginine + tRNA(Arg) <=> AMP + Diphosphate + L-Arginyl-tRNA(Arg) (R03646, EC 6.1.1.19). Catalysed by arginyl-tRNA synthetase: argS (CbuK_2059).
  L-Asparaginyl-tRNA(Asn) => L-Aspartyl-tRNA(Asn). L-Asparaginyl-tRNA(Asn) + L-Glutamate + Orthophosphate + ADP <=> L-Aspartyl-tRNA(Asn) + L-Glutamine + ATP + H2O (R04212, EC 6.3.5.6). Catalysed by aspartyl-tRNA(Asn)/glutamyl-tRNA(Gln) amidotransferase subunit A: gatA (CbuK_1705); aspartyl-tRNA(Asn)/glutamyl-tRNA(Gln) amidotransferase subunit B: gatB (CbuK_1706); aspartyl-tRNA(Asn)/glutamyl-tRNA(Gln) amidotransferase subunit C: gatC (CbuK_1704).
  L-Cysteine => L-Cysteinyl-tRNA(Cys). ATP + L-Cysteine + tRNA(Cys) <=> AMP + Diphosphate + L-Cysteinyl-tRNA(Cys) (R03650, EC 6.1.1.16). Catalysed by cysteinyl-tRNA synthetase: cysS (CbuK_1718).
  L-Glutamate => L-Glutamyl-tRNA(Gln). ATP + L-Glutamate + tRNA(Gln) <=> AMP + Diphosphate + L-Glutamyl-tRNA(Gln) (R03651, EC 6.1.1.24). Catalysed by nondiscriminating glutamyl-tRNA synthetase: gltX1 (CbuK_1719).
  Glutaminyl-tRNA => L-Glutamyl-tRNA(Gln). Glutaminyl-tRNA + L-Glutamate + Orthophosphate + ADP <=> L-Glutamyl-tRNA(Gln) + L-Glutamine + ATP + H2O (R03905, EC 6.3.5.7). Catalysed by aspartyl-tRNA(Asn)/glutamyl-tRNA(Gln) amidotransferase subunit A: gatA; aspartyl-tRNA(Asn)/glutamyl-tRNA(Gln) amidotransferase subunit B: gatB; aspartyl-tRNA(Asn)/glutamyl-tRNA(Gln) amidotransferase subunit C: gatC.
  Glycine => Glycyl-tRNA(Gly). ATP + Glycine + tRNA(Gly) <=> AMP + Diphosphate + Glycyl-tRNA(Gly) (R03654, EC 6.1.1.14). Catalysed by glycyl-tRNA synthetase alpha chain: glyQ (CbuK_0020); glycyl-tRNA synthetase beta chain: glyS (CbuK_0021).
  L-Histidine => L-Histidyl-tRNA(His). ATP + L-Histidine + tRNA(His) <=> AMP + Diphosphate + L-Histidyl-tRNA(His) (R03655, EC 6.1.1.21). Catalysed by histidyl-tRNA synthetase: hisS (CbuK_1108).
  L-Isoleucine => L-Isoleucyl-tRNA(Ile). ATP + L-Isoleucine + tRNA(Ile) <=> AMP + Diphosphate + L-Isoleucyl-tRNA(Ile) (R03656, EC 6.1.1.5). Catalysed by isoleucyl-tRNA synthetase: ileS (CbuK_1665).
  L-Leucine => L-Leucyl-tRNA. ATP + L-Leucine + tRNA(Leu) <=> AMP + Diphosphate + L-Leucyl-tRNA (R03657, EC 6.1.1.4). Catalysed by leucyl-tRNA synthetase: leuS (CbuK_1279).
  L-Lysine => L-Lysyl-tRNA. ATP + L-Lysine + tRNA(Lys) <=> AMP + Diphosphate + L-Lysyl-tRNA (R03658, EC 6.1.1.6). Catalysed by lysyl-tRNA synthetase, class II: lysS (CbuK_1428).
  L-Methionine => L-Methionyl-tRNA. ATP + L-Methionine + tRNA(Met) <=> AMP + Diphosphate + L-Methionyl-tRNA (R03659, EC 6.1.1.10). Catalysed by methionyl-tRNA synthetase: metG (CbuK_0316).
  L-Methionyl-tRNA + 10-Formyltetrahydrofolate <=> Tetrahydrofolate + N-Formylmethionyl-tRNA (R03940, EC 2.1.2.9). Catalysed by methionyl-tRNA formyltransferase: fmt (CbuK_2047).
  L-Phenylalanine => L-Phenylalanyl-tRNA(Phe). ATP + L-Phenylalanine + tRNA(Phe) <=> AMP + Diphosphate + L-Phenylalanyl-tRNA(Phe) (R03660, EC 6.1.1.20). Catalysed by phenylalanyl-tRNA synthetase alpha chain: pheS (CbuK_1186); phenylalanyl-tRNA synthetase beta chain: pheT (CbuK_1185).
  L-Proline => L-Prolyl-tRNA(Pro). ATP + L-Proline + tRNA(Pro) <=> AMP + Diphosphate + L-Prolyl-tRNA(Pro) (R03661, EC 6.1.1.15). Catalysed by prolyl-tRNA synthetase: proS (CbuK_1975).
  L-Serine => L-Seryl-tRNA(Ser). ATP + L-Serine + tRNA(Ser) <=> AMP + Diphosphate + L-Seryl-tRNA(Ser) (R03662, EC 6.1.1.11). Catalysed by seryl-tRNA synthetase: serS (CbuK_1053).
  L-Threonine => L-Threonyl-tRNA(Thr). ATP + L-Threonine + tRNA(Thr) <=> AMP + Diphosphate + L-Threonyl-tRNA(Thr) (R03663, EC 6.1.1.3). Catalysed by threonyl-tRNA synthetase: thrS (CbuK_1191).
  L-Tryptophan => L-Tryptophanyl-tRNA(Trp). ATP + L-Tryptophan + tRNA(Trp) <=> AMP + Diphosphate + L-Tryptophanyl-tRNA(Trp) (R03664, EC 6.1.1.2). Catalysed by tryptophanyl-tRNA synthetase: trpS (CbuK_2096).
  L-Valine => L-Valyl-tRNA(Val). ATP + L-Valine + tRNA(Val) <=> AMP + Diphosphate + L-Valyl-tRNA(Val) (R03665, EC 6.1.1.9). Catalysed by valyl-tRNA synthetase: valS (CbuK_0677).
  L-Aspartate => L-Aspartyl-tRNA(Asp). tRNA(Asp) + L-Aspartate + ATP <=> L-Aspartyl-tRNA(Asp) + Diphosphate + AMP (R05577, EC 6.1.1.12). Catalysed by aspartyl-tRNA synthetase: aspS (CbuK_1792).
  L-Glutamate => L-Glutamyl-tRNA(Glu). tRNA(Glu) + L-Glutamate + ATP <=> L-Glutamyl-tRNA(Glu) + Diphosphate + AMP (R05578, EC 6.1.1.17, 6.1.1.24). Catalysed by glutamyl-tRNA synthetase: gltX2 (CbuK_0394); nondiscriminating glutamyl-tRNA synthetase: gltX1.
  L-Serine => L-Seryl-tRNA(Sec). ATP + L-Serine + tRNA(Sec) <=> AMP + Diphosphate + L-Seryl-tRNA(Sec) (R08218, EC 6.1.1.11). Catalysed by seryl-tRNA synthetase: serS.

[Other genes on the map]
  CbuK_0372: tRNA-Ala [K14218]
  CbuK_1954: tRNA-Ala [K14218]
  CbuK_0801: tRNA-Arg [K14219]
  CbuK_0963: tRNA-Arg [K14219]
  CbuK_1030: tRNA-Arg [K14219]
  CbuK_1586: tRNA-Arg [K14219]
  CbuK_1321: tRNA-Asn [K14220]
  CbuK_1692: tRNA-Asp [K14221]
  CbuK_0829: tRNA-Cys [K14222]
  CbuK_0126: tRNA-Gln [K14223]
  CbuK_0481: tRNA-Glu [K14224]
  CbuK_1955: tRNA-Glu [K14224]
  CbuK_0413: tRNA-Gly [K14225]
  CbuK_0809: tRNA-Gly [K14225]
  CbuK_0898: tRNA-Gly [K14225]
  CbuK_1585: tRNA-His [K14226]
  CbuK_0371: tRNA-Ile [K14227]
  CbuK_0584: tRNA-Leu [K14228]
  CbuK_0663: tRNA-Leu [K14228]
  CbuK_0828: tRNA-Leu [K14228]
  CbuK_0849: tRNA-Leu [K14228]
  CbuK_1519: tRNA-Leu [K14228]
  CbuK_1549: tRNA-Lys [K14229]
  CbuK_1654: tRNA-Lys [K14229]
  CbuK_0140: tRNA-Met [K14230]
  CbuK_0600: tRNA-Met [K14230]
  CbuK_1828: tRNA-Met [K14230]
  CbuK_0892: tRNA-Phe [K14231]
  CbuK_0576: tRNA-Pro [K14232]
  CbuK_1182: tRNA-Pro [K14232]
  CbuK_1588: tRNA-Pro [K14232]
  CbuK_0789: tRNA-Ser [K14233]
  CbuK_1049: tRNA-Ser [K14233]
  CbuK_1078: tRNA-Ser [K14233]
  CbuK_1598: tRNA-Ser [K14233]
  CbuK_0396: tRNA-Thr [K14234]
  CbuK_0414: tRNA-Thr [K14234]
  CbuK_1895: tRNA-Thr [K14234]
  CbuK_0416: tRNA-Trp [K14235]
  CbuK_0412: tRNA-Tyr [K14236]
  CbuK_0627: tRNA-Val [K14237]
  CbuK_1693: tRNA-Val [K14237]
